Cardiolipin Biosynthesis CL(12:0/14:0/19:0/19:0) (SMP0190045)

Organism: Homo sapiens
Category: Metabolite Pathway / Metabolic

Description:
Cardiolipin (CL) is an important component of the inner mitochondrial membrane where it constitutes about 20% of the total lipid composition. It is essential for the optimal function of numerous enzymes that are involved in mitochondrial energy metabolism (Wikipedia). Cardiolipin biosynthesis occurs mainly in the mitochondria, but there also exists an alternative synthesis route for CDP-diacylglycerol that takes place in the endoplasmic reticulum. This second route may supplement this pathway. All membrane-localized enzymes are coloured dark green in the image. First, dihydroxyacetone phosphate (or glycerone phosphate) from glycolysis is used by the cytosolic enzyme glycerol-3-phosphate dehydrogenase [NAD(+)] to synthesize sn-glycerol 3-phosphate. Second, the mitochondrial outer membrane enzyme glycerol-3-phosphate acyltransferase esterifies an acyl-group to the sn-1 position of sn-glycerol 3-phosphate to form 1-acyl-sn-glycerol 3-phosphate (lysophosphatidic acid or LPA). Third, the enzyme 1-acyl-sn-glycerol-3-phosphate acyltransferase converts LPA into phosphatidic acid (PA or 1,2-diacyl-sn-glycerol 3-phosphate) by esterifying an acyl-group to the sn-2 position of the glycerol backbone. PA is then transferred to the inner mitochondrial membrane to continue cardiolipin synthesis. Fourth, magnesium-dependent phosphatidate cytidylyltransferase catalyzes the conversion of PA into CDP-diacylglycerol. Fifth, CDP-diacylglycerol--glycerol-3-phosphate 3-phosphatidyltransferase synthesizes phosphatidylglycerophosphate (PGP). Sixth, phosphatidylglycerophosphatase and protein-tyrosine phosphatase dephosphorylates PGP to form phosphatidylglycerol (PG). Last, cardiolipin synthase catalyzes the synthesis of cardiolipin by transferring a phosphatidyl group from a second CDP-diacylglycerol to PG. It requires a divalent metal cation cofactor.

Proteins:
Glycerol-3-phosphate dehydrogenase [NAD(+)], cytoplasmic (GPD1, P21695); 1-Acyl-sn-glycerol-3-phosphate acyltransferase epsilon (AGPAT5, Q9NUQ2); Phosphatidate cytidylyltransferase 2 (CDS2, O95674); CDP-diacylglycerol--glycerol-3-phosphate 3-phosphatidyltransferase, mitochondrial (PGS1, Q32NB8); Phosphatidylglycerophosphatase and protein-tyrosine phosphatase 1 (PTPMT1, Q8WUK0); Cardiolipin synthase (CRLS1, Q9UJA2); Glycerol-3-phosphate acyltransferase

Genes in the diagram:
GPAM

Metabolites:
CDP-DG(12:0/14:0); CDP-DG(19:0/19:0); Coenzyme A; Cytidine monophosphate; Cytidine triphosphate; Dihydroxyacetone phosphate; Glycerol 3-phosphate; Hydrogen Ion; Lauroyl-CoA; LysoPA(12:0/0:0); NAD; NADH; PA(12:0/14:0); PG(16:0/16:0); PGP(12:0/14:0); Phosphate; Pyrophosphate; Tetradecanoyl-CoA ; Water

Reactions among these elements:
1. Dihydroxyacetone phosphate + NADH => Glycerol 3-phosphate + NAD; catalyst: Glycerol-3-phosphate dehydrogenase [NAD(+)], cytoplasmic (GPD1)
2. Lauroyl-CoA + Glycerol 3-phosphate => Coenzyme A + LysoPA(12:0/0:0); catalyst: Glycerol-3-phosphate acyltransferase (GPAM), glycerol-3-phosphate acyltransferase

References:
PMID 16678169, PMID 21173190, PMID 22409430, PMID 18238778, PMID 16460752, PMID 24549054, PMID 7772607, PMID 14702039, PMID 17974005